One subsystem of Arabidopsis_thaliana_SEED_model (jordandowell/MetabolicConstraintCobra), a genome-scale metabolic model of Arabidopsis thaliana: 5 reactions and 17 genes.
The model file names no subsystems; reactions are grouped by the subsystem or pathway that their identifiers have in BiGG, VMH, KEGG or MetaCyc, so a group may be only a fragment of its pathway.

reaction | equation | compartment | EC | gene rule | PMID
acyl coa transferase (c18:1(c9)) | ATP + CoA + Oleate -> PPi + AMP + H+ + cis-octadec-9-enoyl-coa | endoplasmic_Reticulum_0 | 6.2.1.3 | AT4G11030 [AT4G11030.1] or LACS2 [AT1G49430.1] or LACS8 [AT2G04350.1] or LACS1 [AT2G47240.1] or LACS3 [AT1G64400.1] or LACS4 [AT4G23850.1] or LACS9 [AT1G77590.1] or LACS6 [AT3G05970.1] or LACS7 [AT5G27600.1] | -
acyl coa transferase (c18:1(c9)) | ATP + CoA + Oleate -> PPi + AMP + H+ + cis-octadec-9-enoyl-coa | peroxisome_0 | 6.2.1.3 | AT4G11030 [AT4G11030.1] or LACS2 [AT1G49430.1] or LACS8 [AT2G04350.1] or LACS1 [AT2G47240.1] or LACS3 [AT1G64400.1] or LACS4 [AT4G23850.1] or LACS9 [AT1G77590.1] or LACS6 [AT3G05970.1] or LACS7 [AT5G27600.1] | -
RXN-7903 | O2 + Stearoyl-[acyl-carrier protein] + Reduced-ferredoxins <-> 2 H2O + O-(S-(9Z)-octadecenoylpantetheine-4'-phosphoryl)-L-serine residue + Oxidized-ferredoxins | stroma_0 | 1.14.19.2 | AT3G02630 [AT3G02630.1] or AT5G16240 [AT5G16240.1] or AT5G16230 [AT5G16230.1] or AT3G02620 [AT3G02620.1] or AT3G02610 [AT3G02610.1] | -
oleoyl acyl carrier protein hydrolase d0 | H2O + H+ + O-(S-(9Z)-octadecenoylpantetheine-4'-phosphoryl)-L-serine residue <-> Oleate + ACP | stroma_0 | 3.1.2.14 | AT4G13050 [AT4G13050.1] or FATB [AT1G08510.1] or FaTA [AT3G25110.1] | -
acyl coa transferase (c18:1(c9)) | ATP + CoA + Oleate -> PPi + AMP + H+ + cis-octadec-9-enoyl-coa | stroma_0 | 6.2.1.3 | AT4G11030 [AT4G11030.1] or LACS2 [AT1G49430.1] or LACS8 [AT2G04350.1] or LACS1 [AT2G47240.1] or LACS3 [AT1G64400.1] or LACS4 [AT4G23850.1] or LACS9 [AT1G77590.1] or LACS6 [AT3G05970.1] or LACS7 [AT5G27600.1] | -

Subsystem: oleate biosynthesis I (plants)